thiamine diphosphate biosynthesis III (Staphylococcus) in an organism or community that the file does not name
Subsystem of B_thetaiotaomicron_VPI5482 (cumbof/muODE), a genome-scale metabolic model of an organism or community that the file does not name. It holds 3 reactions and 6 genes.

1. 2-methyl-4-amino-5-hydroxymethylpyrimidine-diphosphate:4-methyl-5-(2-phosphoethyl)-thiazole 2-methyl-4-aminopyridine-5-methenyltransferase (rxn02305_c0), EC 2.5.1.3
   4-Methyl-5--2-phosphoethyl-thiazole + 4-Amino-2-methyl-5-diphosphomethylpyrimidine => PPi + Thiamine phosphate  (cytosol)
   Genes: NC_004663_1_668
   KEGG R03223; MetaNetX MNXR104908

2. thiamin monophosphate phosphohydrolase (rxn01539_c0), EC 3.1.3.2, 3.1.3.1
   H2O + Thiamine phosphate => Phosphate + Thiamin  (cytosol)
   Genes: NC_004663_1_1927 or NC_004663_1_2807 or NC_004663_1_3087 or NC_004663_1_3741 or NC_004663_1_4477
   KEGG R02135; MetaNetX MNXR104823

3. thiamine-phosphate diphosphorylase (rxn23042_c0), EC 2.5.1.3
   H+ + 4-Amino-2-methyl-5-diphosphomethylpyrimidine + 2-(2-Carboxy-4-methylthiazol-5-yl)ethyl phosphate => CO2 + PPi + Thiamine phosphate  (cytosol)
   Genes: NC_004663_1_668